FATTY ACID METABOLISM in an organism or community that the file does not name (part 2 of 8)
Subsystem of AUG15_reduced_model_CF_ZeLa_P8_Bio144 (LewisLabUCSD/iCHO3K), a genome-scale metabolic model of an organism or community that the file does not name. It holds 1278 reactions and 122 genes.

165. acyl-CoA oxidase (n-6,C16:3)
   o2 + 4z,7z,10z-hexadecatrienoyl coenzyme a → hydrogen peroxide + (2Z,4Z,7Z,10Z)-hexadecatetraenoyl-CoA  (peroxisome)
   Genes: Acox1

166. 2,4 Dienoyl-CoA reductase (n-6,C16:3)
   proton + nicotinamide adenine dinucleotide phosphate - reduced + (2Z,4Z,7Z,10Z)-hexadecatetraenoyl-CoA ⇌ nicotinamide adenine dinucleotide phosphate + 3z,7z,10z-hexadecatrienoyl coenzyme a  (peroxisome)
   Genes: Decr2 or Pecr

167. Dodecenoyl-CoA isomerase (n-6,C16:3)
   trans,cis,cis-2,7,10-hexadecatrienoyl-coa ⇌ 3z,7z,10z-hexadecatrienoyl coenzyme a  (peroxisome)
   Genes: Eci2 or Ehhadh

168. 2,4-Dienoyl Coenzyme A Reductase (NADPH)
   proton + nicotinamide adenine dinucleotide phosphate - reduced + (2E,4Z,7Z,10Z)-hexadecatetraenoyl-CoA ⇌ nicotinamide adenine dinucleotide phosphate + 3z,7z,10z-hexadecatrienoyl coenzyme a  (peroxisome)
   Genes: Decr2

169. Fatty Acid Beta Oxidation (C16:4->C16:3), Peroxisomal
   proton + nicotinamide adenine dinucleotide phosphate - reduced + (2Z,4Z,7Z,10Z)-hexadecatetraenoyl-CoA → nicotinamide adenine dinucleotide phosphate + 3,7,10-hexadecatrienoyl coenzyme a  (peroxisome)
   Genes: Decr2

170. Isomerization (C16:3), Peroxisomal
   3,7,10-hexadecatrienoyl coenzyme a → 2,7,10-hexadecatrienoyl coenzyme a  (peroxisome)
   Genes: Ehhadh or Eci2

171. Fatty Acid Beta Oxidation (C16:3->C14:2), Peroxisomal
   h2o + coenzyme a + nicotinamide adenine dinucleotide + 2,7,10-hexadecatrienoyl coenzyme a → proton + acetyl-coa + nicotinamide adenine dinucleotide - reduced + cis,cis-myristo-5,8-dienoyl coenzyme a  (peroxisome)
   Genes: Ehhadh and Hsd17b4 and LOC100754813

172. acyl-CoA oxidase (n-6,C14:2)
   o2 + cis,cis-myristo-5,8-dienoyl coenzyme a → hydrogen peroxide + trans-2-cis,cis-5,8-tetradecatrienoyl coenzyme a  (peroxisome)
   Genes: Acox1

173. RE1518X
   flavin adenine dinucleotide oxidized + cis,cis-myristo-5,8-dienoyl coenzyme a ⇌ flavin adenine dinucleotide reduced + trans-2-cis,cis-5,8-tetradecatrienoyl coenzyme a  (peroxisome)
   Genes: Acox1 or Acox3

174. 3-hydroxyacyl-CoA dehydratase (n-6,C14:2)
   h2o + trans-2-cis,cis-5,8-tetradecatrienoyl coenzyme a ⇌ 3(s)-hydroxy-5z,8z-tetradecadienoyl coenzyme a  (peroxisome)
   Genes: Hsd17b4 or Ehhadh

175. 3-hydroxyacyl-CoA dehydrogenase (n-6,C14:2)
   nicotinamide adenine dinucleotide + 3(s)-hydroxy-5z,8z-tetradecadienoyl coenzyme a → proton + nicotinamide adenine dinucleotide - reduced + 3-oxo-cis,cis-5,8-tetradecadienoyl-coa  (peroxisome)
   Genes: Hsd17b4 or Ehhadh

176. acetyl-CoA C-acyltransferase (n-6,C14:2)
   coenzyme a + 3-oxo-cis,cis-5,8-tetradecadienoyl-coa → acetyl-coa + cis,cis-3,6-dodecadienoyl coenzyme a  (peroxisome)
   Genes: LOC100754813 or LOC100753943

177. Dodecenoyl-CoA isomerase (n-6,C14:2)
   (2-trans,6-cis)-dodeca-2,6-dienoyl-CoA ⇌ cis,cis-3,6-dodecadienoyl coenzyme a  (peroxisome)
   Genes: Eci2 or Ehhadh

178. Isomerization (C12:2), Peroxisomal
   cis,cis-3,6-dodecadienoyl coenzyme a → 2,6-dodecadienoyl coenzyme a  (peroxisome)
   Genes: Ehhadh or Eci2

179. Fatty Acid Beta Oxidation (C12:2->C10:1), Peroxisomal
   h2o + coenzyme a + nicotinamide adenine dinucleotide + 2,6-dodecadienoyl coenzyme a → proton + acetyl-coa + nicotinamide adenine dinucleotide - reduced + 4-cis-decenoyl-coa (c10:1 fatty acyl-coa, derived from c18:2)  (peroxisome)
   Genes: Ehhadh and Hsd17b4 and LOC100754813

180. acyl-CoA oxidase (n-6,C10:1)
   o2 + 4-cis-decenoyl-coa (c10:1 fatty acyl-coa, derived from c18:2) → hydrogen peroxide + 2-trans-4-cis-decadienoyl-coa  (peroxisome)
   Genes: Acox1

181. 2,4 Dienoyl-CoA reductase (n-6,C10:1)
   proton + nicotinamide adenine dinucleotide phosphate - reduced + 2-trans-4-cis-decadienoyl-coa ⇌ nicotinamide adenine dinucleotide phosphate + trans-3-decenoyl-CoA  (peroxisome)
   Genes: Decr2 or Pecr

182. Dodecenoyl-CoA isomerase (n-6,C10:1)
   trans-dec-2-enoyl-coa ⇌ trans-3-decenoyl-CoA  (peroxisome)
   Genes: Eci2 or Ehhadh

183. RE1519X
   flavin adenine dinucleotide oxidized + 4-cis-decenoyl-coa (c10:1 fatty acyl-coa, derived from c18:2) ⇌ flavin adenine dinucleotide reduced + 2-trans-4-cis-decadienoyl-coa  (peroxisome)
   Genes: Acox1 or Acox3

184. Acyl Coenzyme A Oxidase
   4-cis-decenoyl-coa (c10:1 fatty acyl-coa, derived from c18:2) → 2 proton + 2-trans-4-cis-decadienoyl-coa  (peroxisome)
   Genes: Acox3 or Acox1

185. Dodecenoyl Coenzyme A Isomerase
   o2 + 2 proton + cis,cis-3,6-dodecadienoyl coenzyme a → hydrogen peroxide + (2-trans,6-cis)-dodeca-2,6-dienoyl-CoA  (peroxisome)
   Genes: Ehhadh or Eci1 or Eci2

186. 3-hydroxyacyl-CoA dehydratase (n-6,C12:2)
   h2o + (2-trans,6-cis)-dodeca-2,6-dienoyl-CoA ⇌ (3s)-3-hydroxydodec-cis-6-enoyl-coa  (peroxisome)
   Genes: Hsd17b4 or Ehhadh

187. 3-hydroxyacyl-CoA dehydrogenase (n-6,C12:1)
   nicotinamide adenine dinucleotide + (3s)-3-hydroxydodec-cis-6-enoyl-coa → proton + nicotinamide adenine dinucleotide - reduced + 3-oxolaur-6-cis-enoyl-coa  (peroxisome)
   Genes: Hsd17b4 or Ehhadh

188. acetyl-CoA C-acyltransferase (n-6,C12:1)
   coenzyme a + 3-oxolaur-6-cis-enoyl-coa → acetyl-coa + 4-cis-decenoyl-coa (c10:1 fatty acyl-coa, derived from c18:2)  (peroxisome)
   Genes: LOC100754813 or LOC100753943

189. Acyl Coenzyme A Oxidase
   o2 + 4z,7z,10z-hexadecatrienoyl coenzyme a → hydrogen peroxide + (2E,4Z,7Z,10Z)-hexadecatetraenoyl-CoA  (peroxisome)
   Genes: Acox3 or Acox1

190. Fatty Acid Beta Oxidation (C18:4->C16:3), Peroxisomal
   h2o + coenzyme a + nicotinamide adenine dinucleotide + (2Z,6Z,9Z,12Z)-octadecatetraenoyl-CoA → proton + acetyl-coa + nicotinamide adenine dinucleotide - reduced + 4,7,10-hexadecatrienoyl coenzyme a  (peroxisome)
   Genes: Ehhadh and Hsd17b4 and (Scp2 or LOC100753943 or LOC100754813)

191. Fatty Acid Beta Oxidation (C16:3->C16:4), Peroxisomal
   o2 + 4,7,10-hexadecatrienoyl coenzyme a → hydrogen peroxide + (2Z,4Z,7Z,10Z)-hexadecatetraenoyl-CoA  (peroxisome)
   Genes: Acox1

192. Acyl Coenzyme A Oxidase
   o2 + c20:4-coa → hydrogen peroxide + 2-trans-cis,cis,cis,cis-4,8,11,14-eicosapentaenoyl coenzyme a  (peroxisome)
   Genes: Acox3 or Acox1

193. 2,4-Dienoyl Coenzyme A Reductase (NADPH)
   proton + nicotinamide adenine dinucleotide phosphate - reduced + 2-trans-cis,cis,cis,cis-4,8,11,14-eicosapentaenoyl coenzyme a ⇌ nicotinamide adenine dinucleotide phosphate + trans-3-cis-8,11,14-eicosatetraenoyl coenzyme a  (peroxisome)
   Genes: Decr2

194. Dodecenoyl Coenzyme A Isomerase
   (2E,8Z,11Z,14Z)-icosatetraenoyl-CoA(4-) ⇌ trans-3-cis-8,11,14-eicosatetraenoyl coenzyme a  (peroxisome)
   Genes: Eci2 or Ehhadh

195. arachidonoyl-CoA:L-carnitine O-arachidonoyltransferase
   c20:4-coa + l-carnitine → coenzyme a + c20:4 carnitine  (peroxisome)
   Genes: Cpt1a and Cpt2

196. Acetyl Coenzyme A C-Acyltransferase
   coenzyme a + 3-oxo-cis-15-tetracosaenoyl-coa → acetyl-coa + Docosenoyl-CoA  (peroxisome)
   Genes: LOC100754813

197. Fatty Acid Beta Oxidation (C22:1->C20:1), Peroxisomal
   h2o + o2 + coenzyme a + nicotinamide adenine dinucleotide + Docosenoyl-CoA → hydrogen peroxide + proton + acetyl-coa + nicotinamide adenine dinucleotide - reduced + 11-eicosenoyl coenzyme a  (peroxisome)
   Genes: Acox1 and Ehhadh and Hsd17b4 and LOC100754813

198. Fatty Acid Beta Xoidation (C20:1->C18:1), Peroxisomal
   h2o + o2 + coenzyme a + nicotinamide adenine dinucleotide + 11-eicosenoyl coenzyme a → hydrogen peroxide + proton + acetyl-coa + nicotinamide adenine dinucleotide - reduced + 9-octadecenoyl coenzyme a  (peroxisome)
   Genes: Acox1 and (Hsd17b4 or Ehhadh) and (Scp2 or LOC100753943 or LOC100754813)

199. acyl-CoA oxidase (n-9,C18:1)
   o2 + 9-octadecenoyl coenzyme a → hydrogen peroxide + (2E,9Z)-octadecadienoyl-CoA(4-)  (peroxisome)
   Genes: Acox1

200. 3-hydroxyacyl-CoA dehydratase (n-9,C18:1)
   h2o + (2E,9Z)-octadecadienoyl-CoA(4-) ⇌ (S)-3-hyroxy-(9Z)-octadecenoyl-CoA  (peroxisome)
   Genes: Hsd17b4 or Ehhadh

201. 3-hydroxyacyl-CoA dehydrogenase (n-9,C18:1)
   nicotinamide adenine dinucleotide + (S)-3-hyroxy-(9Z)-octadecenoyl-CoA → proton + nicotinamide adenine dinucleotide - reduced + 3-oxo-(9Z)-octadecenoyl-CoA  (peroxisome)
   Genes: Hsd17b4 or Ehhadh

202. acetyl-CoA C-acyltransferase (n-9,C18:1)
   coenzyme a + 3-oxo-(9Z)-octadecenoyl-CoA → acetyl-coa + 7z-hexadecenoyl coenzyme a  (peroxisome)
   Genes: LOC100754813

203. acyl-CoA oxidase (n-7,C16:1)
   o2 + 7z-hexadecenoyl coenzyme a → hydrogen peroxide + trans,cis-hexadeca-2,7-dienoyl coenzyme a  (peroxisome)
   Genes: Acox1

204. 3-hydroxyacyl-CoA dehydratase (n-7,C16:1)
   h2o + trans,cis-hexadeca-2,7-dienoyl coenzyme a ⇌ (s)-3-hydroxy-7-hexadecenoyl coenzyme a  (peroxisome)
   Genes: Hsd17b4 or Ehhadh

205. 3-hydroxyacyl-CoA dehydrogenase (n-7,C16:1)
   nicotinamide adenine dinucleotide + (s)-3-hydroxy-7-hexadecenoyl coenzyme a → proton + nicotinamide adenine dinucleotide - reduced + (7Z)-3-oxohexadecenoyl-CoA(4-)  (peroxisome)
   Genes: Hsd17b4 or Ehhadh

206. acetyl-CoA C-acyltransferase (n-7,C16:1)
   coenzyme a + (7Z)-3-oxohexadecenoyl-CoA(4-) → acetyl-coa + (5Z)-tetradecenoyl-CoA(4-)  (peroxisome)
   Genes: LOC100754813

207. Fatty Acid Beta Xoidation (C14:1->C12:1), Peroxisomal
   h2o + o2 + coenzyme a + nicotinamide adenine dinucleotide + (5Z)-tetradecenoyl-CoA(4-) → hydrogen peroxide + proton + acetyl-coa + nicotinamide adenine dinucleotide - reduced + 3Z-dodecenoyl-CoA  (peroxisome)
   Genes: Acox1 and (Ehhadh or Hsd17b4) and LOC100754813

208. Dodecenoyl-CoA isomerase (n-3,C12:1)
   trans-dodec-2-enoyl-coa ⇌ 3Z-dodecenoyl-CoA  (peroxisome)
   Genes: Eci2 or Ehhadh

209. acyl-CoA oxidase (n-5,C14:1)
   o2 + (5Z)-tetradecenoyl-CoA(4-) → hydrogen peroxide + trans,cis-myristo-2,5-dienoyl coenzyme a  (peroxisome)
   Genes: Acox1

210. 3-hydroxyacyl-CoA dehydratase (n-5,C14:1)
   h2o + trans,cis-myristo-2,5-dienoyl coenzyme a ⇌ (3S,5Z)-3-hydroxytetradec-5-enoyl-CoA(4-)  (peroxisome)
   Genes: Hsd17b4 or Ehhadh

211. 3-hydroxyacyl-CoA dehydrogenase (n-5,C14:1)
   nicotinamide adenine dinucleotide + (3S,5Z)-3-hydroxytetradec-5-enoyl-CoA(4-) → proton + nicotinamide adenine dinucleotide - reduced + 3-oxomyrist-5-enoyl coenzyme a  (peroxisome)
   Genes: Hsd17b4 or Ehhadh

212. acetyl-CoA C-acyltransferase (n-5,C14:1)
   coenzyme a + 3-oxomyrist-5-enoyl coenzyme a → acetyl-coa + 3Z-dodecenoyl-CoA  (peroxisome)
   Genes: LOC100754813

213. Enoyl Coenzyme A Hydratase
   h2o + (2E,9Z)-octadecadienoyl-CoA(4-) → (s)-3-hydroxy-11-cis-octadecenoyl coenzyme a  (peroxisome)
   Genes: Ehhadh

214. 3-Hydroxyacyl Coenzyme A Dehydrogenase
   nicotinamide adenine dinucleotide + (s)-3-hydroxy-11-cis-octadecenoyl coenzyme a → proton + nicotinamide adenine dinucleotide - reduced + (11Z)-3-oxooctadecenoyl-CoA  (peroxisome)
   Genes: Hsd17b4 or Ehhadh

215. Acetyl Coenzyme A C-Acyltransferase
   coenzyme a + (11Z)-3-oxooctadecenoyl-CoA → acetyl-coa + hexadec-2-enoyl-CoA  (peroxisome)
   Genes: LOC100754813

216. peroxisomal acyl-CoA thioesterase (C16:1)
   h2o + hexadec-2-enoyl-CoA → proton + coenzyme a + hexadecenoate (n-c16:1) (n-7)  (peroxisome)
   Genes: Them5 or LOC100773433

217. fatty-acid--CoA ligase (n-C16:1)
   coenzyme a + atp c10h12n5o13p3 + hexadecenoate (n-c16:1) (n-7) → diphosphate + amp c10h12n5o7p + hexadec-2-enoyl-CoA  (peroxisome)
   Genes: Acsl1 or Acsl3 or Acsbg1 or Acsl4 or Acsl6 or LOC100772169 or Acsbg2 or Acsl5 or LOC100773414 or Slc27a3

218. RE2913X
   flavin adenine dinucleotide oxidized + hexadec-2-enoyl-CoA ⇌ flavin adenine dinucleotide reduced + trans,cis-hexadeca-2,9-dienoyl coenzyme a  (peroxisome)
   Genes: Acox1 or Acox3

219. Enoyl Coenzyme A Hydratase
   h2o + trans,cis-hexadeca-2,9-dienoyl coenzyme a ⇌ (S)-3-hydroxy-(9Z)-hexadecenoyl-CoA  (peroxisome)
   Genes: Ehhadh

220. 3-Hydroxyacyl Coenzyme A Dehydrogenase
   nicotinamide adenine dinucleotide + (S)-3-hydroxy-(9Z)-hexadecenoyl-CoA ⇌ proton + nicotinamide adenine dinucleotide - reduced + 3-ketopalmitoleoyl-CoA  (peroxisome)
   Genes: Hsd17b4 or Ehhadh

221. peroxisomal acyl-CoA thioesterase (C18:1)
   h2o + 9-octadecenoyl coenzyme a → proton + coenzyme a + octadecenoate (n-c18:1); cis-9-octadecenoate  (peroxisome)
   Genes: Them5 or LOC100773433

222. fatty-acid--CoA ligase (n-C18:1)
   coenzyme a + atp c10h12n5o13p3 + octadecenoate (n-c18:1); cis-9-octadecenoate → diphosphate + amp c10h12n5o7p + 9-octadecenoyl coenzyme a  (peroxisome)
   Genes: Acsl1 or Acsl3 or Acsl4 or Acsl5 or Acsl6 or Acsbg1 or Acsbg2 or LOC100773414

223. acyl-CoA oxidase (n-9,C22:1)
   o2 + Docosenoyl-CoA → hydrogen peroxide + trans,cis-2,13-docosadienoyl-coa  (peroxisome)
   Genes: Acox1

224. 3-hydroxyacyl-CoA dehydratase (n-9,C22:1)
   h2o + trans,cis-2,13-docosadienoyl-coa ⇌ 3(s)-hydroxy-13cis-docosenoyl-coa  (peroxisome)
   Genes: Hsd17b4 or Ehhadh

225. 3-hydroxyacyl-CoA dehydrogenase (n-9,C22:1)
   nicotinamide adenine dinucleotide + 3(s)-hydroxy-13cis-docosenoyl-coa → proton + nicotinamide adenine dinucleotide - reduced + 3-oxo-13cis-docosenoyl-coa  (peroxisome)
   Genes: Hsd17b4 or Ehhadh

226. acetyl-CoA C-acyltransferase (n-9,C22:1)
   coenzyme a + 3-oxo-13cis-docosenoyl-coa → acetyl-coa + cis-13-eicosenoyl-coa  (peroxisome)
   Genes: LOC100754813 or LOC100753943

227. acyl-CoA oxidase (n-9,C20:1)
   o2 + cis-13-eicosenoyl-coa → hydrogen peroxide + trans,cis-2,11-eicosadienoyl-coa  (peroxisome)
   Genes: Acox1

228. 3-hydroxyacyl-CoA dehydratase (n-9,C20:1)
   h2o + trans,cis-2,11-eicosadienoyl-coa ⇌ 3(s)-hydroxy-11-cis-eicosenoyl-coa  (peroxisome)
   Genes: Hsd17b4 or Ehhadh

229. 3-hydroxyacyl-CoA dehydrogenase (n-9,C20:1)
   nicotinamide adenine dinucleotide + 3(s)-hydroxy-11-cis-eicosenoyl-coa → proton + nicotinamide adenine dinucleotide - reduced + (11Z)-3-oxoicosa-11-enoyl-CoA  (peroxisome)
   Genes: Hsd17b4 or Ehhadh

230. acetyl-CoA C-acyltransferase (n-9,C20:1)
   coenzyme a + (11Z)-3-oxoicosa-11-enoyl-CoA → acetyl-coa + 9-octadecenoyl coenzyme a  (peroxisome)
   Genes: LOC100754813 or LOC100753943

231. Acetyl Coenzyme A C-Acyltransferase
   coenzyme a + (11Z)-3-oxoicosa-11-enoyl-CoA → acetyl-coa + octadecenoyl-coa (n-c18:1coa)  (peroxisome)
   Genes: LOC100754813

232. Acyl Coenzyme A Oxidase
   o2 + octadecenoyl-coa (n-c18:1coa) → hydrogen peroxide + (2E,9Z)-octadecadienoyl-CoA(4-)  (peroxisome)
   Genes: Acox3 or Acox1

233. Acetyl Coenzyme A C-Acyltransferase
   coenzyme a + 3-oxo-13cis-docosenoyl-coa → acetyl-coa + 11z-eicosenoyl coenzyme a  (peroxisome)
   Genes: LOC100754813

234. Acyl Coenzyme A Oxidase
   o2 + 11z-eicosenoyl coenzyme a → hydrogen peroxide + trans,cis-2,11-eicosadienoyl-coa  (peroxisome)
   Genes: Acox3 or Acox1

235. Dodecenoyl-CoA isomerase (n-3,C22:5)
   2e,7z,10z,13z,16z-docosapentaenoyl-coa ⇌ (3Z,7Z,10Z,13Z,16Z)-docosapentaenoyl-CoA  (peroxisome)
   Genes: Eci2 or Ehhadh

236. 2,4 Dienoyl-CoA reductase (n-3,C22:5)
   proton + nicotinamide adenine dinucleotide phosphate - reduced + (2Z,4Z,7Z,10Z,13Z,16Z)-docosahexaenoyl-CoA ⇌ nicotinamide adenine dinucleotide phosphate + (3Z,7Z,10Z,13Z,16Z)-docosapentaenoyl-CoA  (peroxisome)
   Genes: Decr2 or Pecr

237. fatty acyl-CoA desaturase (n-C22:4CoA -> n-C22:5CoA)
   o2 + proton + nicotinamide adenine dinucleotide - reduced + adrenyl coenzyme a → 2 h2o + nicotinamide adenine dinucleotide + docosa-4,7,10,13,16-pentaenoyl coenzyme a  (peroxisome)
   Genes: Fads2 or Fads3

238. acyl-CoA oxidase (n-3,C22:5)
   o2 + docosa-4,7,10,13,16-pentaenoyl coenzyme a → hydrogen peroxide + (2Z,4Z,7Z,10Z,13Z,16Z)-docosahexaenoyl-CoA  (peroxisome)
   Genes: Acox1

239. Beta Oxidation of Long Chain Fatty Acid
   h2o + o2 + coenzyme a + nicotinamide adenine dinucleotide + docosa-4,7,10,13,16-pentaenoyl coenzyme a → hydrogen peroxide + proton + acetyl-coa + nicotinamide adenine dinucleotide - reduced + timnodonyl coenzyme a  (peroxisome)
   Genes: Acox1 and (Hsd17b4 or Ehhadh) and (Scp2 or LOC100753943 or LOC100754813) and Decr2

240. acyl-CoA oxidase (n-3,C20:5)
   o2 + timnodonyl coenzyme a → hydrogen peroxide + (2Z,5Z,8Z,11Z,14Z,17Z)-eicosahexaenoyl-CoA  (peroxisome)
   Genes: Acox1

241. 3-hydroxyacyl-CoA dehydratase (n-3,C20:5)
   h2o + (2Z,5Z,8Z,11Z,14Z,17Z)-eicosahexaenoyl-CoA ⇌ (S)-3-hyroxy-(5Z,8Z,11Z,14Z,17Z)-eicosapentaenoyl-CoA  (peroxisome)
   Genes: Hsd17b4 or Ehhadh

242. 3-hydroxyacyl-CoA dehydrogenase (n-3,C20:5)
   nicotinamide adenine dinucleotide + (S)-3-hyroxy-(5Z,8Z,11Z,14Z,17Z)-eicosapentaenoyl-CoA → proton + nicotinamide adenine dinucleotide - reduced + 3-oxo-(5Z,8Z,11Z,14Z,17Z)-eicosapentaenoyl-CoA  (peroxisome)
   Genes: Hsd17b4 or Ehhadh

243. acetyl-CoA C-acyltransferase (n-3,C20:5)
   coenzyme a + 3-oxo-(5Z,8Z,11Z,14Z,17Z)-eicosapentaenoyl-CoA → acetyl-coa + (3z,6z,9z,12z,15z)-octadecapentaenoyl-coa (c18:5 fatty acyl-coa, derived from c20:5)  (peroxisome)
   Genes: LOC100754813 or LOC100753943

244. Dodecenoyl-CoA isomerase (n-3,C18:5)
   (2Z,6Z,9Z,12Z,15Z)-octadecapentenoyl-CoA ⇌ (3z,6z,9z,12z,15z)-octadecapentaenoyl-coa (c18:5 fatty acyl-coa, derived from c20:5)  (peroxisome)
   Genes: Eci2 or Ehhadh

245. Beta oxidation of fatty acid
   h2o + coenzyme a + nicotinamide adenine dinucleotide + (3z,6z,9z,12z,15z)-octadecapentaenoyl-coa (c18:5 fatty acyl-coa, derived from c20:5) → proton + acetyl-coa + nicotinamide adenine dinucleotide - reduced + (4Z,7Z,10Z,13Z)-hexadecatetraenoyl-CoA  (peroxisome)
   Genes: Hsd17b4 or (Ehhadh and Scp2) or LOC100753943 or LOC100754813

246. Beta oxidation of fatty acid
   h2o + o2 + coenzyme a + nicotinamide adenine dinucleotide + timnodonyl coenzyme a → hydrogen peroxide + proton + acetyl-coa + nicotinamide adenine dinucleotide - reduced + (3z,6z,9z,12z,15z)-octadecapentaenoyl-coa (c18:5 fatty acyl-coa, derived from c20:5)  (peroxisome)
   Genes: Acox1 and (Hsd17b4 or Ehhadh) and (Scp2 or LOC100753943 or LOC100754813)

247. Beta Oxidation of Long Chain Fatty Acid
   h2o + coenzyme a + nicotinamide adenine dinucleotide + timnodonyl coenzyme a → proton + acetyl-coa + nicotinamide adenine dinucleotide - reduced + stearidonyl coenzyme a  (peroxisome)
   Genes: (Hsd17b4 or Ehhadh) and (Scp2 or LOC100753943 or LOC100754813)

248. acyl-CoA oxidase (n-3,C18:4)
   o2 + stearidonyl coenzyme a → hydrogen peroxide + (2Z,6Z,9Z,12Z,15Z)-octadecapentenoyl-CoA  (peroxisome)
   Genes: Acox1

249. peroxisomal acyl-CoA thioesterase (C18:4)
   h2o + stearidonyl coenzyme a → proton + coenzyme a + stearidonic acid c18:4, n-3  (peroxisome)
   Genes: Them5 or LOC100773433

250. fatty-acid--CoA ligase (n-C18:4)
   coenzyme a + atp c10h12n5o13p3 + stearidonic acid c18:4, n-3 → diphosphate + amp c10h12n5o7p + stearidonyl coenzyme a  (peroxisome)
   Genes: Acsl1 or Acsl3 or Acsl4 or Acsl5 or Acsl6 or Acsbg1 or Acsbg2 or LOC100773414

251. Beta Oxidation of Long Chain Fatty Acid
   5 h2o + o2 + 5 coenzyme a + 5 nicotinamide adenine dinucleotide + stearidonyl coenzyme a → hydrogen peroxide + 5 proton + 5 acetyl-coa + 5 nicotinamide adenine dinucleotide - reduced + octanoyl-coa (n-c8:0coa)  (peroxisome)
   Genes: (Acox1 and Hsd17b4 and LOC100754813) or (LOC100754813 and Acox1 and Ehhadh) or (Acox1 and LOC100754813 and Ehhadh) or (Hsd17b4 and LOC100754813 and Acox1)

252. acyl-CoA oxidase (n-C8:0)
   o2 + octanoyl-coa (n-c8:0coa) → hydrogen peroxide + (2e)-octenoyl coenzyme a  (peroxisome)
   Genes: Acox1

253. 3-hydroxyacyl-CoA dehydratase (n-C8:0)
   h2o + (2e)-octenoyl coenzyme a ⇌ (s)-3-hydroxyoctanoyl-coa  (peroxisome)
   Genes: Hsd17b4 or Ehhadh

254. 3-hydroxyacyl-CoA dehydrogenase (n-C8:0)
   nicotinamide adenine dinucleotide + (s)-3-hydroxyoctanoyl-coa → proton + nicotinamide adenine dinucleotide - reduced + 3-oxo-octanoyl coenzyme a  (peroxisome)
   Genes: Hsd17b4 or Ehhadh

255. acetyl-CoA C-acyltransferase (n-C8:0)
   coenzyme a + 3-oxo-octanoyl coenzyme a → acetyl-coa + hexanoyl-coa (n-c6:0coa)  (peroxisome)
   Genes: LOC100754813 or LOC100753943

256. acyl-CoA oxidase (n-C6:0)
   o2 + hexanoyl-coa (n-c6:0coa) → hydrogen peroxide + trans-hex-2-enoyl-coa  (peroxisome)
   Genes: Acox1

257. 3-hydroxyacyl-CoA dehydratase (n-C6:0)
   h2o + trans-hex-2-enoyl-coa ⇌ (S)-3-Hydroxyhexanoyl-CoA  (peroxisome)
   Genes: Hsd17b4 or Ehhadh

258. 3-hydroxyacyl-CoA dehydrogenase (n-C6:0)
   nicotinamide adenine dinucleotide + (S)-3-Hydroxyhexanoyl-CoA → proton + nicotinamide adenine dinucleotide - reduced + 3-oxohexanoyl-coa  (peroxisome)
   Genes: Hsd17b4 or Ehhadh

259. acetyl-CoA C-acyltransferase (n-C6:0)
   coenzyme a + 3-oxohexanoyl-coa → acetyl-coa + butanoyl-coa  (peroxisome)
   Genes: LOC100754813 or LOC100753943

260. Butanoyl-CoA:oxygen 2-oxidoreductase
   o2 + butanoyl-coa → hydrogen peroxide + crotonoyl-coa  (peroxisome)
   Genes: Acox1

261. peroxisomal acyl-CoA thioesterase (C8:0)
   h2o + octanoyl-coa (n-c8:0coa) → proton + coenzyme a + octanoate (n-c8:0)  (peroxisome)
   Genes: LOC100761464 or Acot7 or LOC100773433 or LOC100773723

262. fatty-acid--CoA ligase (n-C8:0)
   coenzyme a + atp c10h12n5o13p3 + octanoate (n-c8:0) → diphosphate + amp c10h12n5o7p + octanoyl-coa (n-c8:0coa)  (peroxisome)
   Genes: LOC100767739 or LOC100767354 or Acsm3 or Acsf2

263. Octanoyl-CoA:L-carnitine O-octanoyltransferase EC:2.3.1.137
   l-carnitine + octanoyl-coa (n-c8:0coa) → coenzyme a + octanoyl carnitine  (peroxisome)
   Genes: Crot or Crat

264. Beta oxidation of long chain fatty acid
   h2o + o2 + coenzyme a + nicotinamide adenine dinucleotide + adrenyl coenzyme a → hydrogen peroxide + proton + acetyl-coa + nicotinamide adenine dinucleotide - reduced + c20:4-coa  (peroxisome)
   Genes: Acox1 and (Hsd17b4 or Ehhadh) and (Scp2 or LOC100753943 or LOC100754813)

265. peroxisomal acyl-CoA thioesterase (C22:4), EC 3.1.2.-
   h2o + adrenyl coenzyme a → proton + coenzyme a + adrenic acid; 7z,10z,13z,16z-docosatetraenoic acid  (peroxisome)
   Genes: LOC100761464 or LOC100773433 or Acot11 or Acot13 or Acot9 or Yod1 or Acot6 or LOC100774836

266. fatty-acid--CoA ligase (n-C22:4)
   coenzyme a + atp c10h12n5o13p3 + adrenic acid; 7z,10z,13z,16z-docosatetraenoic acid → diphosphate + adrenyl coenzyme a + amp c10h12n5o7p  (peroxisome)
   Genes: Acsl1 or Acsl3 or Slc27a2 or Slc27a2 or Acsl4 or Acsl6 or LOC100772169 or Acsbg2 or Acsl5 or LOC100773414

267. Dodecenoyl Coenzyme A Isomerase
   trans-dodec-2-enoyl-coa ⇌ (5z)-dodecenoyl-coa  (peroxisome)
   Genes: Ehhadh or Eci1 or Eci2

268. RE2914X
   flavin adenine dinucleotide oxidized + cis-7-tetradecenoyl-CoA ⇌ flavin adenine dinucleotide reduced + trans,cis-myristo-2,7-dienoyl coenzyme a  (peroxisome)
   Genes: Acox1 or Acox3

269. Enoyl Coenzyme A Hydratase
   h2o + trans,cis-myristo-2,7-dienoyl coenzyme a ⇌ (S)-3-hydroxy-(7Z)-tetradecenoyl-CoA  (peroxisome)
   Genes: Ehhadh

270. 3-Hydroxyacyl Coenzyme A Dehydrogenase
   nicotinamide adenine dinucleotide + (S)-3-hydroxy-(7Z)-tetradecenoyl-CoA ⇌ proton + nicotinamide adenine dinucleotide - reduced + 3-oxomyrist-7-enoyl coenzyme a  (peroxisome)
   Genes: Hsd17b4 or Ehhadh

271. 3-hydroxyacyl-CoA dehydrogenase (n-C26:0)
   nicotinamide adenine dinucleotide → proton + nicotinamide adenine dinucleotide - reduced  (peroxisome)
   Genes: Hsd17b4 or Ehhadh

272. Acetate--CoA ligase
   atp c10h12n5o13p3 + 2 proton + acetate → diphosphate + 5-acetylphosphoadenosine  (cytosol)
   Genes: Aacs or Acss2

273. acetyl CoA synthase
   coenzyme a + 5-acetylphosphoadenosine → amp c10h12n5o7p + 2 proton + acetyl-coa  (cytosol)
   Genes: Aacs or Acss2

274. acetyl-CoA carboxylase, EC 6.4.1.2
   atp c10h12n5o13p3 + acetyl-coa + bicarbonate → proton + phosphate + adp c10h12n5o10p2 + malonyl coa c24h33n7o19p3s  (cytosol)
   Genes: Acaca and Acacb

275. fatty-acyl-CoA elongation (n-C20:4CoA)
   3 proton + 2 nicotinamide adenine dinucleotide phosphate - reduced + c20:4-coa + malonyl coa c24h33n7o19p3s → h2o + co2 + 2 nicotinamide adenine dinucleotide phosphate + coenzyme a + adrenyl coenzyme a  (cytosol)
   Genes: (Elovl1 or Elovl2 or Elovl4 or Elovl5) and (Hacd1 or Hacd2 or Hacd3 or Hacd4) and Hsd17b12 and Tecr

276. carnitine O-palmitoyltransferase
   adrenyl coenzyme a + l-carnitine ⇌ coenzyme a + Docosa-4,7,10,13,16-pentaenoyl carnitine  (cytosol)
   Genes: Cpt1c or Cpt1b or Cpt1a

277. transport into the mitochondria (carnitine)
   Docosa-4,7,10,13,16-pentaenoyl carnitine [cytosol] → Docosa-4,7,10,13,16-pentaenoyl carnitine [mitochondrion]
   Genes: Slc25a20

278. carnitine transferase
   coenzyme a + Docosa-4,7,10,13,16-pentaenoyl carnitine → l-carnitine + adrenyl coenzyme a  (mitochondrion)
   Genes: Cpt2

279. acyl-CoA dehydrogenase (n-6,C22:4)
   flavin adenine dinucleotide oxidized + adrenyl coenzyme a → flavin adenine dinucleotide reduced + 2e,7z,10z,13z,16z-docosapentaenoyl-coa  (mitochondrion)
   Genes: Acadvl

280. 3-hydroxyacyl-CoA dehydratase (n-6,C22:4)
   h2o + 2e,7z,10z,13z,16z-docosapentaenoyl-coa ⇌ 3(s)-hydroxy-cis-15-tetracosaenoyl-coa  (mitochondrion)
   Genes: Hadha

281. 3-hydroxyacyl-CoA dehydrogenase (n-6,C22:4)
   nicotinamide adenine dinucleotide + 3(s)-hydroxy-cis-15-tetracosaenoyl-coa → proton + nicotinamide adenine dinucleotide - reduced + 3-oxo-cis-15-tetracosaenoyl-coa  (mitochondrion)
   Genes: Hadha

282. acetyl-CoA C-acyltransferase (n-6,C22:4)
   coenzyme a + 3-oxo-cis-15-tetracosaenoyl-coa → acetyl-coa + c20:4-coa  (mitochondrion)
   Genes: Acaa2 or Hadhb

283. acyl-CoA dehydrogenase (n-6,C20:4)
   flavin adenine dinucleotide oxidized + c20:4-coa → flavin adenine dinucleotide reduced + 2-trans-cis,cis,cis,cis-4,8,11,14-eicosapentaenoyl-coa  (mitochondrion)
   Genes: Acadvl

284. 3-hydroxyacyl-CoA dehydratase (n-6,C20:4)
   h2o + 2-trans-cis,cis,cis,cis-4,8,11,14-eicosapentaenoyl-coa ⇌ (S)-3-hyroxy-(5Z,8Z,11Z,14Z)-eicosatetraenoyl-CoA  (mitochondrion)
   Genes: Hadha

285. 3-hydroxyacyl-CoA dehydrogenase (n-6,C20:4)
   nicotinamide adenine dinucleotide + (S)-3-hyroxy-(5Z,8Z,11Z,14Z)-eicosatetraenoyl-CoA → proton + nicotinamide adenine dinucleotide - reduced + 3-oxo-(5Z,8Z,11Z,14Z)-eicosatetraenoyl-CoA  (mitochondrion)
   Genes: Hadha

286. acetyl-CoA C-acyltransferase (n-6,C20:4)
   coenzyme a + 3-oxo-(5Z,8Z,11Z,14Z)-eicosatetraenoyl-CoA → acetyl-coa + (3Z,6Z,9Z,12Z)-octadecatetraenoyl-CoA  (mitochondrion)
   Genes: Acaa2 or Hadhb

287. Dodecenoyl-CoA isomerase (n-3,C18:4)
   (3Z,6Z,9Z,12Z)-octadecatetraenoyl-CoA ⇌ (2Z,6Z,9Z,12Z)-octadecatetraenoyl-CoA  (mitochondrion)
   Genes: Eci2 or Eci1

288. 3-hydroxyacyl-CoA dehydratase (n-6,C18:3)
   h2o + (2Z,6Z,9Z,12Z)-octadecatetraenoyl-CoA ⇌ (S)-3-hydroxy-(6Z,9Z,12Z,15Z)-ocatadecatetraenoyl-CoA  (mitochondrion)
   Genes: Hadha

289. 3-hydroxyacyl-CoA dehydratase (n-3,C18:4)
   h2o + (2Z,6Z,9Z,12Z,15Z)-octadecapentenoyl-CoA ⇌ (S)-3-hydroxy-(6Z,9Z,12Z,15Z)-ocatadecatetraenoyl-CoA  (mitochondrion)
   Genes: Hadha

290. 3-hydroxyacyl-CoA dehydrogenase (n-6,C18:3)
   nicotinamide adenine dinucleotide + (S)-3-hydroxy-(6Z,9Z,12Z,15Z)-ocatadecatetraenoyl-CoA → proton + nicotinamide adenine dinucleotide - reduced + 3-oxo-(6Z,9Z,12Z,15Z)-ocatadecatetraenoyl-CoA  (mitochondrion)
   Genes: Hadha

291. Fatty Acid Beta Oxidation (C18:4->C16:3), Mitochondrial
   h2o + coenzyme a + nicotinamide adenine dinucleotide + (2Z,6Z,9Z,12Z)-octadecatetraenoyl-CoA → acetyl-coa + proton + nicotinamide adenine dinucleotide - reduced + 4,7,10-hexadecatrienoyl coenzyme a  (mitochondrion)
   Genes: Hadha and Hadhb

292. Fatty Acid Beta Oxidation (C16:3->C16:4), Mitochondrial
   flavin adenine dinucleotide oxidized + 4,7,10-hexadecatrienoyl coenzyme a → flavin adenine dinucleotide reduced + (2Z,4Z,7Z,10Z)-hexadecatetraenoyl-CoA  (mitochondrion)
   Genes: Acadvl or Acadl

293. Beta oxidation of long chain fatty acid
   h2o + coenzyme a + nicotinamide adenine dinucleotide + (3Z,6Z,9Z,12Z)-octadecatetraenoyl-CoA → acetyl-coa + proton + nicotinamide adenine dinucleotide - reduced + 4z,7z,10z-hexadecatrienoyl coenzyme a  (mitochondrion)
   Genes: (Acadl or Acadvl) and Hadha and Hadhb

294. Beta Oxidation of Long Chain Fatty Acid
   9 h2o + 9 coenzyme a + 9 nicotinamide adenine dinucleotide + 5 flavin adenine dinucleotide oxidized + c20:4-coa → 10 acetyl-coa + 9 proton + 9 nicotinamide adenine dinucleotide - reduced + 5 flavin adenine dinucleotide reduced  (mitochondrion)
   Genes: Acads or Acads or Acadm or Acadm

295. Beta oxidation of long chain fatty acid
   h2o + coenzyme a + nicotinamide adenine dinucleotide + flavin adenine dinucleotide oxidized + c20:4-coa → acetyl-coa + proton + nicotinamide adenine dinucleotide - reduced + flavin adenine dinucleotide reduced + (3Z,6Z,9Z,12Z)-octadecatetraenoyl-CoA  (mitochondrion)
   Genes: (Acadvl or Acadl) and Hadha and Hadhb

296. Acyl Coenzyme A Oxidase
   o2 + c20:4-coa → hydrogen peroxide + 2-trans-cis,cis,cis,cis-4,8,11,14-eicosapentaenoyl coenzyme a  (mitochondrion)
   Genes: Acox1

297. 2, 4-Dienoyl Coenzyme A Reductase (NADPH)
   proton + nicotinamide adenine dinucleotide phosphate - reduced + 2-trans-cis,cis,cis,cis-4,8,11,14-eicosapentaenoyl coenzyme a → nicotinamide adenine dinucleotide phosphate + trans-3-cis-8,11,14-eicosatetraenoyl coenzyme a  (mitochondrion)
   Genes: Decr1 or Decr2

298. Dodecenoyl Coenzyme A Isomerase
   trans-3-cis-8,11,14-eicosatetraenoyl coenzyme a → (2E,8Z,11Z,14Z)-icosatetraenoyl-CoA(4-)  (mitochondrion)
   Genes: Ech1 or Eci1 or Eci2

299. 3-hydroxyacyl-CoA dehydratase (n-6,C20:3)
   h2o + (2E,8Z,11Z,14Z)-icosatetraenoyl-CoA(4-) ⇌ 3(s)-hydroxy-dihomo-gama-linolenoyl coenzyme a  (mitochondrion)
   Genes: Hadha

300. 3-hydroxyacyl-CoA dehydrogenase (n-6,C20:3)
   nicotinamide adenine dinucleotide + 3(s)-hydroxy-dihomo-gama-linolenoyl coenzyme a → proton + nicotinamide adenine dinucleotide - reduced + 3-oxo-dihomo-gama-linolenoyl-coa  (mitochondrion)
   Genes: Hadha

301. acetyl-CoA C-acyltransferase (n-6,C20:3)
   coenzyme a + 3-oxo-dihomo-gama-linolenoyl-coa → acetyl-coa + gamma-linolenoyl-coa  (mitochondrion)
   Genes: Acaa2 or Hadhb

302. acyl-CoA dehydrogenase (n-6,C18:3)
   flavin adenine dinucleotide oxidized + gamma-linolenoyl-coa → flavin adenine dinucleotide reduced + (2Z,6Z,9Z,12Z)-octadecatetraenoyl-CoA  (mitochondrion)
   Genes: Acadl or Acadvl or Acad9

303. Beta oxidation of long chain fatty acid
   h2o + coenzyme a + nicotinamide adenine dinucleotide + flavin adenine dinucleotide oxidized + gamma-linolenoyl-coa → acetyl-coa + proton + nicotinamide adenine dinucleotide - reduced + flavin adenine dinucleotide reduced + 4z,7z,10z-hexadecatrienoyl coenzyme a  (mitochondrion)
   Genes: (Acadl or Acadvl) and Hadha and Hadhb

304. Beta Oxidation of Fatty Acid
   5 h2o + 5 coenzyme a + 5 nicotinamide adenine dinucleotide + 2 o2 + gamma-linolenoyl-coa → 5 acetyl-coa + 5 proton + 5 nicotinamide adenine dinucleotide - reduced + 2 hydrogen peroxide + octanoyl-coa (n-c8:0coa)  (mitochondrion)
   Genes: Acadm or Acads

305. Fatty Acid Beta Oxidation (C18:3->C16:3), Mitochondrial
   h2o + coenzyme a + nicotinamide adenine dinucleotide + flavin adenine dinucleotide oxidized + gamma-linolenoyl-coa → acetyl-coa + proton + nicotinamide adenine dinucleotide - reduced + flavin adenine dinucleotide reduced + 4,7,10-hexadecatrienoyl coenzyme a  (mitochondrion)
   Genes: (Acadl or Acadvl) and Hadha and Hadhb

306. Medium-Chain Acyl Coenzyme A Dehydrogenase
   flavin adenine dinucleotide oxidized + gamma-linolenoyl-coa → flavin adenine dinucleotide reduced + 2e,6z,9z,12z-octadecatetraenoyl coenzyme a  (mitochondrion)
   Genes: Acadvl or Acadl or Acadm or Acad9

307. Enoyl Coenzyme A Hydratase
   h2o + 2e,6z,9z,12z-octadecatetraenoyl coenzyme a → (S)-3-hydroxy-(6Z,9Z,12Z,15Z)-ocatadecatetraenoyl-CoA  (mitochondrion)
   Genes: Hadha or Echs1

308. Dodecenoyl-CoA isomerase (n-3,C22:5)
   2e,7z,10z,13z,16z-docosapentaenoyl-coa ⇌ (3Z,7Z,10Z,13Z,16Z)-docosapentaenoyl-CoA  (mitochondrion)
   Genes: Eci2 or Eci1

309. 2,4 Dienoyl-CoA reductase (n-3,C22:5)
   proton + nicotinamide adenine dinucleotide phosphate - reduced + (2Z,4Z,7Z,10Z,13Z,16Z)-docosahexaenoyl-CoA ⇌ nicotinamide adenine dinucleotide phosphate + (3Z,7Z,10Z,13Z,16Z)-docosapentaenoyl-CoA  (mitochondrion)
   Genes: Decr1

310. Beta oxidation of long chain fatty acid
   h2o + coenzyme a + nicotinamide adenine dinucleotide + flavin adenine dinucleotide oxidized + adrenyl coenzyme a → acetyl-coa + proton + nicotinamide adenine dinucleotide - reduced + flavin adenine dinucleotide reduced + c20:4-coa  (mitochondrion)
   Genes: Acadvl and Hadha and Hadhb

311. Enoyl Coenzyme A Hydratase
   10 h2o + 10 coenzyme a + 10 nicotinamide adenine dinucleotide + 6 flavin adenine dinucleotide oxidized + adrenyl coenzyme a → 11 acetyl-coa + 10 proton + 10 nicotinamide adenine dinucleotide - reduced + 6 flavin adenine dinucleotide reduced  (mitochondrion)
   Genes: Hsd17b10 or Acadvl or Acadl or Acadm or Echs1 or Hadhb or Acaa2 or Acad9

312. carnitine transferase
   coenzyme a + Docosa-4,7,10,13,16-pentaenoyl carnitine → l-carnitine + docosa-4,7,10,13,16-pentaenoyl coenzyme a  (mitochondrion)
   Genes: Cpt2

313. acyl-CoA dehydrogenase (n-3,C22:5)
   flavin adenine dinucleotide oxidized + docosa-4,7,10,13,16-pentaenoyl coenzyme a → flavin adenine dinucleotide reduced + (2Z,4Z,7Z,10Z,13Z,16Z)-docosahexaenoyl-CoA  (mitochondrion)
   Genes: Acadvl

314. Beta oxidation of long chain fatty acid
   h2o + coenzyme a + nicotinamide adenine dinucleotide + nicotinamide adenine dinucleotide phosphate - reduced + flavin adenine dinucleotide oxidized + docosa-4,7,10,13,16-pentaenoyl coenzyme a → acetyl-coa + nicotinamide adenine dinucleotide - reduced + nicotinamide adenine dinucleotide phosphate + flavin adenine dinucleotide reduced + c20:4-coa  (mitochondrion)
   Genes: Acadvl and Hadha and Hadhb and Decr1 and (Eci1 or LOC100773350 or Eci2)

315. Beta Oxidation of Fatty Acid
   2 h2o + 2 coenzyme a + 2 nicotinamide adenine dinucleotide + docosa-4,7,10,13,16-pentaenoyl coenzyme a → 2 acetyl-coa + 2 proton + 2 nicotinamide adenine dinucleotide - reduced + gamma-linolenoyl-coa  (mitochondrion)
   Genes: Acadm or Acads

316. Beta Oxidation of Long Chain Fatty Acid
   h2o + coenzyme a + nicotinamide adenine dinucleotide + o2 + docosa-4,7,10,13,16-pentaenoyl coenzyme a → acetyl-coa + proton + nicotinamide adenine dinucleotide - reduced + hydrogen peroxide + timnodonyl coenzyme a  (mitochondrion)
   Genes: Acads or Acadm

317. acyl-CoA dehydrogenase (n-3,C20:5)
   flavin adenine dinucleotide oxidized + timnodonyl coenzyme a → flavin adenine dinucleotide reduced + (2Z,5Z,8Z,11Z,14Z,17Z)-eicosahexaenoyl-CoA  (mitochondrion)
   Genes: Acadvl

318. 3-hydroxyacyl-CoA dehydratase (n-3,C20:5)
   h2o + (2Z,5Z,8Z,11Z,14Z,17Z)-eicosahexaenoyl-CoA ⇌ (S)-3-hyroxy-(5Z,8Z,11Z,14Z,17Z)-eicosapentaenoyl-CoA  (mitochondrion)
   Genes: Hadha

319. 3-hydroxyacyl-CoA dehydrogenase (n-3,C20:5)
   nicotinamide adenine dinucleotide + (S)-3-hyroxy-(5Z,8Z,11Z,14Z,17Z)-eicosapentaenoyl-CoA → proton + nicotinamide adenine dinucleotide - reduced + 3-oxo-(5Z,8Z,11Z,14Z,17Z)-eicosapentaenoyl-CoA  (mitochondrion)
   Genes: Hadha

320. acetyl-CoA C-acyltransferase (n-3,C20:5)
   coenzyme a + 3-oxo-(5Z,8Z,11Z,14Z,17Z)-eicosapentaenoyl-CoA → acetyl-coa + (3z,6z,9z,12z,15z)-octadecapentaenoyl-coa (c18:5 fatty acyl-coa, derived from c20:5)  (mitochondrion)
   Genes: Acaa2 or Hadhb

321. Dodecenoyl-CoA isomerase (n-3,C18:5)
   (2Z,6Z,9Z,12Z,15Z)-octadecapentenoyl-CoA ⇌ (3z,6z,9z,12z,15z)-octadecapentaenoyl-coa (c18:5 fatty acyl-coa, derived from c20:5)  (mitochondrion)
   Genes: Eci2 or Eci1

322. Beta Oxidation of Fatty Acid
   h2o + coenzyme a + nicotinamide adenine dinucleotide + timnodonyl coenzyme a → acetyl-coa + proton + nicotinamide adenine dinucleotide - reduced + stearidonyl coenzyme a  (mitochondrion)
   Genes: Acadm or Acads

323. acyl-CoA dehydrogenase (n-3,C18:4)
   flavin adenine dinucleotide oxidized + stearidonyl coenzyme a → flavin adenine dinucleotide reduced + (2Z,6Z,9Z,12Z,15Z)-octadecapentenoyl-CoA  (mitochondrion)
   Genes: Acadl or Acadvl or Acad9

324. Fatty Acid Beta Oxidation (C18:4->C16:4), Mitochondrial
   h2o + coenzyme a + nicotinamide adenine dinucleotide + flavin adenine dinucleotide oxidized + stearidonyl coenzyme a → acetyl-coa + proton + nicotinamide adenine dinucleotide - reduced + flavin adenine dinucleotide reduced + (4Z,7Z,10Z,13Z)-hexadecatetraenoyl-CoA  (mitochondrion)
   Genes: (Acadl or Acadvl) and Hadha and Hadhb

325. Beta Oxidation of Fatty Acid
   5 h2o + 5 coenzyme a + 5 nicotinamide adenine dinucleotide + flavin adenine dinucleotide oxidized + stearidonyl coenzyme a → 5 acetyl-coa + 5 proton + 5 nicotinamide adenine dinucleotide - reduced + flavin adenine dinucleotide reduced + octanoyl-coa (n-c8:0coa)  (mitochondrion)
   Genes: Acadm or Acads